One subsystem of SRR9274784.asm1 (Gibbons-Lab/2021_microbiome_course_data), a genome-scale metabolic model of an organism or community that the file does not name: 3 reactions and 2 genes.
The model file names no subsystems; reactions are grouped by the subsystem or pathway that their identifiers have in BiGG, VMH, KEGG or MetaCyc, so a group may be only a fragment of its pathway.

1. L-aspartate oxidase, EC 1.4.1.21
   L-Aspartate + NAD+ → 2 H+ + Iminoaspartate + NADH  (cytosol)
   Genes: k141_358_73

2. L-aspartate oxidase, EC 1.4.1.21
   L-Aspartate + NADP+ → 2 H+ + Iminoaspartate + NADPH  (cytosol)
   Genes: k141_358_73

3. NAPRTase (rev), EC 2.4.2.11
   H+ + Nicotinate + 5-Phospho-alpha-D-ribose 1-diphosphate ⇌ Nicotinate D-ribonucleotide + Diphosphate  (cytosol)
   Genes: k141_303_167

Subsystem: Nicotinate and nicotinamide metabolism